Reactions with no subsystem in an organism or community that the file does not name (part 2 of 2)
Subsystem of workspaceTestingODEs26thAug (franciscozorrilla/Chalmers-iGEM2018), a genome-scale metabolic model of an organism or community that the file does not name. It holds 359 reactions.

175. 4 hydroxy 2 oxo heptandioate succinate semialdehyde lyase (r332)
   2-oxoheptanedioic acid <=> Pyruvate + Succinic semialdehyde  (system)

176. Threonine_Aldolase (r385)
   Acetaldehyde + Glycine <=> L-Threonine  (system)

177. 7 mercaptoheptanoylthreonine synthase (r1)
   7-mercaptoheptanoic acid + ATP + L-Threonine <=> 7-mercaptoheptanoylthreonine + ADP + Phosphate  (system)

178. threonine_synthase (r387)
   H2O + O-Phospho-L-homoserine <=> Phosphate + L-Threonine  (system)

179. Threonyl tRNA synthetase (r388)
   ATP + L-Threonine + tRNA(Thr) <=> AMP + Diphosphate + L-Threonyl-tRNA(Thr)  (system)

180. precorrin 6Y C5 15 methyltransferase decarboxylating (r87)
   2 S-Adenosyl-L-methionine + cobalt-dihydro-precorrin 6 <=> 2 S-Adenosyl-L-homocysteine + CO2 + cobalt-precorrin 8  (system)

181. diphthine_synthase (r114)
   S-Adenosyl-L-methionine + 2-(3-Carboxy-3-aminopropyl)-L-histidine <=> S-Adenosyl-L-homocysteine + 2-[3-Carboxy-3-(methylammonio)propyl]-L-histidine  (system)

182. S Adenosyl L methionine tRNA guanine N2 methyltransferase (r323)
   tRNA containing N2-methylguanine + S-Adenosyl-L-homocysteine <=> S-Adenosyl-L-methionine + tRNA guanine  (system)

183. methionine_adenosyltransferase (r227)
   ATP + H2O + L-Methionine <=> S-Adenosyl-L-methionine + Phosphate + Diphosphate  (system)

184. S adenosyl L methionine L histidine N methyltransferase (r329)
   S-Adenosyl-L-methionine + L-Histidine <=> N(pi)-Methyl-L-histidine + S-Adenosyl-L-homocysteine  (system)

185. tetrahydromethanopterin synthesis reaction 16 (H4MPTS16a)
   S-Adenosyl-L-methionine + monomethylated 7,8-dihydromethanoterin <=> S-Adenosyl-L-homocysteine + 7,8-dihydromethanopterin  (system)

186. precorrin 8X methylmutase (r88)
   Cobyrinate <=> cobalt-precorrin 8  (system)

187. sirohydrochlorin_cobaltochelatase (r371)
   dihydrosirohydrochlorin <=> cobalt-precorrin 2  (system)

188. sirohydrochlorin dehydrogenase NAD (r372)
   dihydrosirohydrochlorin + NAD+ <=> NADH + sirohydrochlorin  (system)

189. sirohydrochlorin_ferrochetalase (r373)
   sirohydrochlorin <=> Siroheme  (system)

190. phosphoribosylglycinamide_synthase (r296)
   ATP + Glycine + 5-Phospho-beta-D-ribosylamine <=> ADP + N1-(5-Phospho-D-ribosyl)glycinamide + Phosphate  (system)

191. homocitrate_synthase (r184)
   Acetyl-CoA + 2-Oxoglutarate + H2O <=> CoA + 2-Hydroxybutane-1,2,4-tricarboxylate  (system)

192. isocitrate dehydrogenase NADP (r198)
   2-Oxoglutarate + CO2 + NADPH <=> Isocitrate + NADP+  (system)

193. histidinol_phosphatase (r188)
   H2O + L-Histidinol phosphate <=> L-Histidinol + Phosphate  (system)

194. histidinol_dehydrogenase (r187)
   H2O + L-Histidinol + 2 NAD+ <=> L-Histidine + 2 NADH  (system)

195. Histidyl tRNA synthetase (r189)
   ATP + L-Histidine + tRNA(His) <=> AMP + L-Histidyl-tRNA(His) + Diphosphate  (system)

196. aspartate 1 decarboxylase (r49)
   L-Aspartate <=> beta-Alanine + CO2  (system)

197. pantothenate_synthase (r274)
   beta-Alanine + ATP + (R)-Pantoate <=> AMP + (R)-Pantothenate + Diphosphate  (system)

198. pantothenate_kinase (r285)
   ATP + (R)-Pantothenate <=> D-4'-Phosphopantothenate + ADP  (system)

199. aspartate kinase irreversible (r51)
   L-Aspartate + ATP <=> 4-Phospho-L-aspartate + ADP  (system)

200. aspartate semialdehyde dehydrogenase irreversible (r46)
   4-Phospho-L-aspartate + NADPH <=> L-Aspartate 4-semialdehyde + NADP+ + Phosphate  (system)

201. 6 deoxy 5 ketomannitol 1 phosphate L aspartate semialdehyde ligase (r115)
   L-Aspartate 4-semialdehyde + 6-deoxy-5-ketomannitol 1-phosphate <=> 3,7-dideoxy-D-threo-hepto-2-amino-6-ulosonate + Glyceraldehyde 3-phosphate  (system)

202. 3 7 dideoxy D threo hepto 2 6 diulosonate synthase (r119)
   3,7-dideoxy-D-threo-hepto-2-amino-6-ulosonate + H2O + NAD+ <=> 3,7-dideoxy-D-threo-hepto-2,6-diulosonate + NADH + Ammonium  (system)

203. 3 dehydroquinate synthase (r113)
   3,7-dideoxy-D-threo-hepto-2,6-diulosonate <=> 3-Dehydroquinate  (system)

204. 3 dehydroquinate dehydratase (r112)
   3-Dehydroquinate <=> 3-Dehydroshikimate + H2O  (system)

205. 3 Dehydroshikimate hydro lyase (r331)
   3,4-Dihydroxybenzoate + H2O <=> 3-Dehydroshikimate  (system)

206. shikimate_dehydrogenase (r374)
   3-Dehydroshikimate + NADPH <=> NADP+ + Shikimate  (system)

207. shikimate_kinase (r375)
   ATP + Shikimate <=> ADP + Shikimate 5-phosphate  (system)

208. 3 phosphoshikimate 1 carboxyvinyltransferase (r306)
   5-O-(1-Carboxyvinyl)-3-phosphoshikimate + Phosphate <=> Phosphoenolpyruvate + Shikimate 5-phosphate  (system)

209. tryptophan synthase indoleglycerol phosphate (r398)
   C'-(3-Indolyl)-glycerol 3-phosphate + L-Serine <=> Glyceraldehyde 3-phosphate + H2O + L-Tryptophan  (system)

210. tryptophan synthase indoleglycerol phosphate (r400)
   C'-(3-Indolyl)-glycerol 3-phosphate <=> Glyceraldehyde 3-phosphate + Indole  (system)

211. tryptophan synthase indole (r399)
   Indole + L-Serine <=> H2O + L-Tryptophan  (system)

212. Tryptophanyl tRNA synthetase (r402)
   ATP + tRNA(Trp) + L-Tryptophan <=> AMP + Diphosphate + L-Tryptophanyl-tRNA(Trp)  (system)

213. homoserine dehydrogenase NADPH (r195)
   L-Aspartate 4-semialdehyde + NADPH <=> L-Homoserine + NADP+  (system)

214. homoserine O trans acetylase (r196)
   Acetyl-CoA + L-Homoserine <=> O-Acetyl-L-homoserine + CoA  (system)

215. Aspartyl tRNA synthetase (r53)
   L-Aspartate + ATP + tRNA(Asp) <=> AMP + L-Aspartyl-tRNA(Asp) + Diphosphate  (system)

216. phosphoribosylaminoimidazolesuccinocarboxamide_synthase (r299)
   5-amino-1-(5-phospho-D-ribosyl)imidazole-4-carboxylate + L-Aspartate + ATP <=> (S)-2-[5-Amino-1-(5-phospho-D-ribosyl)imidazole-4-carboxamido]succinate + ADP + Phosphate  (system)

217. riboflavin_synthase (r358)
   4-(1-D-Ribitylamino)-5-aminouracil + 3,4-dihydroxy-2-butanone 4-phosphate <=> 6,7-Dimethyl-8-(1-D-ribityl)lumazine + 2 H2O + Phosphate  (system)

218. adenylate_cyclase (r16)
   ATP <=> cAMP + Diphosphate  (system)

219. denosine 3 5 phosphate 5 nucleotidohydrolase (r313)
   AMP <=> cAMP + H2O  (system)

220. aminopropanol_phosphorylase (r41)
   1-Aminopropan-2-ol + ATP <=> ADP + D-1-Aminopropan-2-ol O-phosphate  (system)

221. threonine phosphate decarboxylase (r386)
   L-Threonine O-3-phosphate <=> D-1-Aminopropan-2-ol O-phosphate + CO2  (system)

222. arginine_decarboxylase (r42)
   L-Arginine <=> Agmatine + CO2  (system)

223. agmatinase (r23)
   Agmatine + H2O <=> Putrescine + Urea  (system)

224. Arginyl tRNA synthetase (r45)
   L-Arginine + ATP + tRNA(Arg) <=> AMP + L-Arginyl-tRNA(Arg) + Diphosphate  (system)

225. archaetidylglycerol_hydrogenase (r54)
   2,3-di-O-geranyl-sn-glycerol-1-phospho-3'-sn-glycerol + 8 NADPH <=> 2,3-di-O-phytanyl-sn-glycerol-1-phospho-3'-sn-glycerol + 8 NADP+  (system)

226. ATP_phosphoribosyltransferase (r56)
   ATP + 5-Phospho-alpha-D-ribose 1-diphosphate <=> Diphosphate + 1-(5-Phosphoribosyl)-ATP  (system)

227. H exporting ATPase (r57)
   ATP + H2O <=> ADP + Phosphate  (system)

228. ATP synthase four protons for one ATP (r58)
   ADP + Phosphate <=> ATP + H2O  (system)

229. atrazine_chlorohydrolase (r59)
   Atrazine + H2O <=> Chloride + Hydroxyatrazine  (system)

230. biotin [acetyl CoA carboxylase] ligase (r61)
   ATP + Biotin <=> Biotinyl-5'-AMP + Diphosphate  (system)

231. beta ribofuranosylaminobenzene 5 phosphate synthase (r62)
   4-Aminobenzoate + 5-Phospho-alpha-D-ribose 1-diphosphate <=> 4-(B-D-ribofuranosyl)aminobenzene 5'-phosphate + CO2 + Diphosphate  (system)

232. CDP digeranyl sn glycero myo inositol 3 phosphatidyltransferase (r71)
   CDP-2,3-digeranylgeranyl-sn-glycerol + myo-Inositol <=> CMP + 2,3-di-O-geranyl-sn-glycero-1-phospho-myo-inositol  (system)

233. archaetidylinositol_hydrogenase (r55)
   2,3-di-O-geranyl-sn-glycero-1-phospho-myo-inositol + 8 NADPH <=> 2,3-O-phytanyl-sn-glycero-1-phospho-myo-inositol + 8 NADP+  (system)

234. archaeatidylinositol N acetylglucosaminyltransferase (r22)
   2,3-O-phytanyl-sn-glycero-1-phospho-myo-inositol + UDP-N-acetyl-D-glucosamine <=> N-Acetyl-D-glucosaminyl archaetidylinositol + UDP  (system)

235. CDP digeranyl sn glycero myo inositol 3 phosphatidyltransferase 3 hydroxy (r72)
   CDP2O(3'-hydroxy)geranyl-3-O-geranyl-sn-glycerol + myo-Inositol <=> 2-O-(3'hydroxy)geranyl-3-O-geranyl-sn-glycero-1-phospho-myo-inositol + CMP  (system)

236. hydroxyarchaetidylinositol_hydrogenase (r182)
   2-O-(3'hydroxy)geranyl-3-O-geranyl-sn-glycero-1-phospho-myo-inositol + 7 NADPH <=> 2-O-(3'-hydroxyl)phytanyl-3-O-phytanyl-sn-glycero-1-phospho-myo-inositol + 7 NADP+  (system)

237. cis homo 2aconitate hydrolase (r75)
   cis-(homo)2aconitate + H2O <=> (-)threo-iso(homo)2citrate  (system)

238. threo iso homo 2citrate dehydrogenase (r390)
   NAD+ + (-)threo-iso(homo)2citrate <=> CO2 + NADH + 2-oxoheptanedioic acid  (system)

239. alpha ketopimelate CoA ligase (r33)
   Acetyl-CoA + H2O + 2-oxoheptanedioic acid <=> (R)-(homo)3citrate + CoA  (system)

240. R homo 3citrate dehydratase (r362)
   H2O + cis-(homo)3aconitate <=> (R)-(homo)3citrate  (system)

241. cis homo 3aconitate hydrolase (r76)
   H2O + cis-(homo)3aconitate <=> (-)threo-iso(homo)3citrate  (system)

242. threo iso homo 3citrate dehydrogenase (r391)
   NAD+ + (-)threo-iso(homo)3citrate <=> 2-oxooctanedioic acid + CO2 + NADH  (system)

243. cis homoaconitate hydrolase (r77)
   H2O + cis-homoaconitate <=> threo-isohomocitrate  (system)

244. threo isohomocitrate dehydrogenase (r392)
   threo-isohomocitrate + NAD+ <=> CO2 + NADH + 2-oxohexanedioic acid  (system)

245. alpha ketoadipate CoA ligase (r31)
   Acetyl-CoA + H2O + 2-oxohexanedioic acid <=> (R)-(homo)2citrate + CoA  (system)

246. R homo 2citrate dehydratase (r361)
   cis-(homo)2aconitate + H2O <=> (R)-(homo)2citrate  (system)

247. chorismate_synthase (r79)
   5-O-(1-Carboxyvinyl)-3-phosphoshikimate <=> chorismate + Phosphate  (system)

248. chorismate_mutase (r78)
   chorismate <=> Prephenate  (system)

249. Cytosine_deaminase (r89)
   Cytosine + H2O <=> Ammonium + Uracil  (system)

250. yUMP_synthetase (r417)
   H2O + Pseudouridine 5'-phosphate <=> alpha-D-Ribose 5-phosphate + Uracil  (system)

251. phosphoribosylpyrophosphate_synthetase (r305)
   AMP + 5-Phospho-alpha-D-ribose 1-diphosphate <=> ATP + alpha-D-Ribose 5-phosphate  (system)

252. DP ribose ribophosphohydrolase (r326)
   ADP-ribose + H2O <=> AMP + alpha-D-Ribose 5-phosphate  (system)

253. ribokinase (r360)
   ATP + D-Ribose <=> ADP + alpha-D-Ribose 5-phosphate  (system)

254. diaminopimelate_decarboxylase (r101)
   meso-2,6-Diaminoheptanedioate <=> CO2 + L-Lysine  (system)

255. Lysyl tRNA synthetase (r222)
   ATP + L-Lysine + tRNA(Lys) <=> AMP + L-Lysine-tRNA (Lys) + Diphosphate  (system)

256. 3 4 Dihydroxy 2 butanone 4 phosphate synthase (r102)
   D-Ribulose 5-phosphate <=> 3,4-dihydroxy-2-butanone 4-phosphate + Formate  (system)

257. glutathione_oxidoreductase (r179)
   GTP + 2 H2O <=> triaminopyrimidine triphosphate + Formate  (system)

258. GTP 7 8 8 9 dihydrolase (r320)
   2-Amino-4-hydroxy-6-(erythro-1,2,3-trihydroxypropyl)dihydropteridine triphosphate + Formate <=> GTP + H2O  (system)

259. dimethylallyltranstransferase 3 hydroxy (r117)
   Isopentenyl diphosphate + methyl-3-hydroxyl diphosphate <=> 3-hydroxy-geranyl diphsophate + Diphosphate  (system)

260. geranyltranstransferase 3 hydroxy (r177)
   3-hydroxy-geranyl diphsophate + Isopentenyl diphosphate <=> 3-hydroxy-farnesyl diphosphate + Diphosphate  (system)

261. farnesyltranstransferase 3 hyroxy (r139)
   3-hydroxy-farnesyl diphosphate + Isopentenyl diphosphate <=> 3-hydroxy-geranylgeranyl diphosphate + Diphosphate  (system)

262. 2 5 diamino 6 ribosylamino 4 3H pyrimidinone 5 phosphate reductase (r121)
   2,5-Diamino-6-hydroxy-4-(5'-phosphoribosylamino)-pyrimidine + NADH <=> 2,5-diamino-6-ribitylamino-4(3H)-pyrimidinone 5'-phosphate + NAD+  (system)

263. 2 5 diamino 6 ribosylamino 4 3H pyrimidinone 5 phosphate reductase nadph (r122)
   2,5-Diamino-6-hydroxy-4-(5'-phosphoribosylamino)-pyrimidine + NADPH <=> 2,5-diamino-6-ribitylamino-4(3H)-pyrimidinone 5'-phosphate + NADP+  (system)

264. 2 5 diamino 6 ribitylamino 4 3H pyrimidinone 5 phosphate deaminase (r123)
   2,5-diamino-6-ribitylamino-4(3H)-pyrimidinone 5'-phosphate + H2O <=> 5-Amino-6-(5'-phosphoribitylamino)uracil + Ammonium  (system)

265. D Fructose 1 phosphate D glyceraldehyde 3 phosphate lyase (r132)
   D-Fructose 1-phosphate <=> Dihydroxyacetone phosphate + D-Glyceraldehyde  (system)

266. glycerol 1 phosphate dehydrogenase NAD (r142)
   Dihydroxyacetone phosphate + NADH <=> Glycerol 1-phosphate + NAD+  (system)

267. quinolinate_synthase (r311)
   Dihydroxyacetone phosphate + Iminoaspartate <=> 2 H2O + Phosphate + Quinolinate  (system)

268. TP glycerone phosphotransferase (r325)
   ADP + Dihydroxyacetone phosphate <=> ATP + Dihydroxyacetone  (system)

269. glucosamine 1 phosphate N acetyltransferase (r141)
   Acetyl-CoA + D-Glucosamine 1-phosphate <=> N-Acetyl-D-glucosamine 1-phosphate + CoA  (system)

270. UDP N acetylglucosamine diphosphorylase (r406)
   N-Acetyl-D-glucosamine 1-phosphate + UTP <=> Diphosphate + UDP-N-acetyl-D-glucosamine  (system)

271. glucose 1 phosphate thymidylyltransferase (r143)
   dTTP + D-Glucose 1-phosphate <=> dTDPglucose + Diphosphate  (system)

272. dTDPglucose 4 6 dehydratase (r384)
   dTDPglucose <=> dTDP-4-dehydro-6-deoxy-D-glucose + H2O  (system)

273. dTDP 4 dehydrorhamnose 3 5 epimerase (r382)
   dTDP-4-dehydro-6-deoxy-D-glucose <=> dTDP-4-dehydro-6-deoxy-L-mannose  (system)

274. dTDP 4 dehydrorhamnose reductase (r383)
   dTDP-4-dehydro-6-deoxy-L-mannose + NADPH <=> dTDP-L-rhamnose + NADP+  (system)

275. UTP glucose 1 phosphate uridylyltransferase irreversible (r146)
   D-Glucose 1-phosphate + UTP <=> Diphosphate + UDPglucose  (system)

276. glycogen synthase (UDPGlc) (r147)
   UDPglucose <=> UDP + Glycogen  (system)

277. UDPglucose 4 epimerase (r407)
   UDPgalactose <=> UDPglucose  (system)

278. UDPglucose 6 dehydrogenase (r408)
   H2O + 2 NAD+ + UDPglucose <=> 2 NADH + UDP-D-glucuronate  (system)

279. Glycine betaine transport via ABC system (r172)
   ATP + Glycine_betaine + H2O <=> ADP + Glycine betaine + Phosphate  (system)

280. glutathione_oxidoreductase (r178)
   Oxidized glutathione + NADPH <=> 2 Reduced glutathione + NADP+  (system)

281. hydroxyethylthiazole_kinase (r186)
   4-Methyl-5-(2-hydroxyethyl)-thiazole + ATP <=> 4-Methyl-5-(2-phosphoethyl)-thiazole + ADP  (system)

282. thiazole phosphate synthesis (r389)
   ATP + L-Cysteine + 1-deoxy-D-xylulose 5-phosphate + L-Tyrosine <=> 4-Hydroxy-benzyl alcohol + 4-Methyl-5-(2-phosphoethyl)-thiazole + L-Alanine + AMP + CO2 + H2O + Diphosphate  (system)

283. Alanyl tRNA synthetase (r35)
   L-Alanine + ATP + tRNA(Ala) <=> L-Alanyl-tRNA(Ala) + AMP + Diphosphate  (system)

284. L cysteine [ThiI] sulfurtransferase (r356)
   [Enzyme]-S-sulfanylcysteine + L-Alanine <=> [Enzyme]-cysteine + L-Cysteine  (system)

285. Cysteinyl tRNA synthetase (r97)
   ATP + L-Cysteine + tRNA(Cys) <=> AMP + L-Cysteinyl-tRNA(Cys) + Diphosphate  (system)

286. Hydroxymethylglutaryl CoA synthase ir (r193)
   Acetoacetyl-CoA + Acetyl-CoA + H2O <=> CoA + Hydroxymethylglutaryl-CoA  (system)

287. Hydroxymethylglutaryl CoA reductase ir (r192)
   Hydroxymethylglutaryl-CoA + 2 NADPH <=> CoA + (R)-Mevalonate + 2 NADP+  (system)

288. mevalonate kinase atp (r230)
   ATP + (R)-Mevalonate <=> (R)-5-Phosphomevalonate + ADP  (system)

289. indole 3 glycerol phosphate synthase (r201)
   1-(2-Carboxyphenylamino)-1-deoxy-D-ribulose 5-phosphate <=> C'-(3-Indolyl)-glycerol 3-phosphate + CO2 + H2O  (system)

290. Isoleucyl tRNA synthetase (r203)
   ATP + L-Isoleucine + tRNA(Ile) <=> AMP + L-Isoleucyl-tRNA(Ile) + Diphosphate  (system)

291. inositol 2 dehydrogenase (r204)
   myo-Inositol + NAD+ <=> 2-Inosose + NADH  (system)

292. 3 isopropylmalate dehydrogenase (r210)
   3-Carboxy-2-hydroxy-4-methylpentanoate + NAD+ <=> 3-Carboxy-4-methyl-2-oxopentanoate + NADH  (system)

293. Leucyl tRNA synthetase (r219)
   ATP + L-Leucine + tRNA(Leu) <=> AMP + L-Leucyl-tRNA(Leu) + Diphosphate  (system)

294. LPPG_synthetase (r221)
   2-phospho-L-lactate + GTP <=> lactyl-(2)-diphospho-(5')-guanosine + Diphosphate  (system)

295. mannose 1 phosphate guanylyltransferase GDP reversible (r223)
   GDP + D-Mannose 1-phosphate <=> GDP-D-mannose + Phosphate  (system)

296. GDPmannose dolichyl phosphate O beta D mannosyltransferase (r324)
   Dolichyl phosphate + GDP-D-mannose <=> Dolichyl phosphate D-mannose + GDP  (system)

297. Methionyl tRNA synthetase (r229)
   ATP + L-Methionine + tRNA(Met) <=> AMP + L-Methionyl-tRNA (Met) + Diphosphate  (system)

298. myo Inositol 1 phosphate synthase (r233)
   D-Glucose 6-phosphate <=> 1D-myo-Inositol 1-phosphate  (system)

299. Mg protoporphyrin IX magnesium lyase (r234)
   ADP + Magnesium protoporphyrin + Phosphate <=> ATP + H2O + Protoporphyrin  (system)

300. 5 methylthioadenosine phosphorylase (r235)
   5-Methylthioadenosine + Phosphate <=> 5-Methylthio-5-deoxy-D-ribose 1-phosphate + Adenine  (system)

301. adenine_deaminase (r15)
   Adenine + H2O <=> Hypoxanthine + Ammonium  (system)

302. adenine_phosphoribosyltransferase (r18)
   Adenine + 5-Phospho-alpha-D-ribose 1-diphosphate <=> AMP + Diphosphate  (system)

303. H+-transporting two-sector ATPase; (r238b)
   ADP + Phosphate <=> ATP + H2O  (system)

304. NAD_kinase (r239)
   ATP + NAD+ <=> ADP + NADP+  (system)

305. nucleoside diphosphate kinase ATP GDP (r243)
   ADP + GTP <=> ATP + GDP  (system)

306. nucleoside diphosphate kinase ATP UDP (r244)
   ADP + UTP <=> ATP + UDP  (system)

307. nucleoside diphosphate kinase ATP dTDP (r246)
   ADP + dTTP <=> ATP + dTDP  (system)

308. nucleoside triphosphatase dTTP (r264)
   dTTP + H2O <=> dTDP + Phosphate  (system)

309. nucleoside diphosphate kinase ATP IDP (r251)
   ADP + ITP <=> ATP + IDP  (system)

310. nicotinamide nucleotide adenylyltransferase (r253)
   ATP + NMN <=> NAD+ + Diphosphate  (system)

311. Nicotinate nucleotide 5 hydroxybenzimidazole phosphoribosyltransferase (r254)
   5-hydroxybenzimidazole + Nicotinate D-ribonucleotide <=> N1-(5-Phospho-alpha-D-ribosyl)-5-hydroxybenzimidazole + Nicotinate  (system)

312. alpha ribazole 5 phosphate phosphatase (r368)
   N1-(5-Phospho-alpha-D-ribosyl)-5-hydroxybenzimidazole + H2O <=> Phosphate + N1-(alpha-D-ribosyl)-5-hydroxybenzimidazole  (system)

313. nicotinate nucleotide adenylyltransferase (r255)
   ATP + Nicotinate D-ribonucleotide <=> Deamino-NAD+ + Diphosphate  (system)

314. NAD synthase nh3 (r240)
   ATP + Deamino-NAD+ + Ammonium <=> AMP + NAD+ + Diphosphate  (system)

315. nucleoside triphosphatase GTP (r258)
   GTP + H2O <=> GDP + Phosphate  (system)

316. nucleoside triphosphatase UTP (r262)
   H2O + UTP <=> Phosphate + UDP  (system)

317. orotate_phosphoribosyltransferase (r270)
   Orotate + 5-Phospho-alpha-D-ribose 1-diphosphate <=> Orotidine 5'-phosphate + Diphosphate  (system)

318. orotidine 5 phosphate decarboxylase (r266)
   Orotidine 5'-phosphate <=> CO2 + UMP  (system)

319. UDP 2 3 bis 3 hydroxytetradecanoyl glucosamine diphosphatase (r349)
   2,3-Bis(3-hydroxytetradecanoyl)-beta-D-glucosaminyl 1-phosphate + UMP <=> UDP-2,3-bis(3-hydroxytetradecanoyl)glucosamine + H2O  (system)

320. UMP_kinase (r409)
   ADP + UDP <=> ATP + UMP  (system)

321. uridylate kinase UMP (r412)
   ATP + UMP <=> ADP + UDP  (system)

322. phenylacetate CoA ligase (r271)
   ATP + CoA + Phenylacetic acid <=> AMP + Phenylacetyl-CoA + Diphosphate  (system)

323. phenylacetate CoA ligase indoleacetate (r273)
   ATP + CoA + Indole-3-acetate <=> AMP + S-2-(indol-3-yl)acetyl-CoA + Diphosphate  (system)

324. Phenylalanyl tRNA synthetase (r281)
   ATP + L-Phenylalanine + tRNA(Phe) <=> AMP + L-Phenylalanyl-tRNA(Phe) + Diphosphate  (system)

325. phosphomannomutase (r283)
   D-Mannose 1-phosphate <=> D-Mannose 6-phosphate  (system)

326. inorganic_diphosphatase (r288)
   H2O + Diphosphate <=> 2 Phosphate  (system)

327. polyphosphate_kinase (r291)
   ATP + Diphosphate <=> ADP + Inorganic triphosphate  (system)

328. phosphoribosyl AMP cyclohydrolase (r298)
   H2O + 1-(5-Phosphoribosyl)-AMP <=> 1-(5-Phosphoribosyl)-5-[(5-phosphoribosylamino)methylideneamino]imidazole-4-carboxamide  (system)

329. 1 5 phosphoribosyl 5 [ 5 phosphoribosylamino methylideneamino imidazole 4 carboxamide isomerase irreversible (r301)
   1-(5-Phosphoribosyl)-5-[(5-phosphoribosylamino)methylideneamino]imidazole-4-carboxamide <=> 5-[(5-phospho-1-deoxyribulos-1-ylamino)methylideneamino]-1-(5-phosphoribosyl)imidazole-4-carboxamide  (system)

330. 2 phosphosulfolactate phosphatase (r307)
   H2O + L-sulfolactyl phosphate <=> Phosphate + L-sulfolactate  (system)

331. L sulfolactate dehydrogenase NAD (r376)
   3-Sulfopyruvate + NADH <=> NAD+ + L-sulfolactate  (system)

332. phosphoserine phosphatase L serine (r309)
   H2O + O-Phospho-L-serine <=> Phosphate + L-Serine  (system)

333. CDP 2 3 di O geranylgeranyl sn glyceroserine O archaetidyltransferase (r69)
   CDP-2,3-digeranylgeranyl-sn-glycerol + L-Serine <=> CMP + 2,3-di-O-geranylgeranyl-sn-glyceroserine  (system)

334. archaetidylserine_hydrogenase (r60)
   2,3-di-O-geranylgeranyl-sn-glyceroserine + 8 NADPH <=> 2,3-O-phytanyl-sn-glycero-1-phosphoserine + 8 NADP+  (system)

335. CDP 2 O 3 hydroxy geranyl 3 O geranyl sn glyceroserine O archaetidyltransferase (r70)
   CDP2O(3'-hydroxy)geranyl-3-O-geranyl-sn-glycerol + L-Serine <=> 2-O-(3'-hydroxy)geranyl-3-O-geranyl-sn-glyceroserine + CMP  (system)

336. hydroxyarchaetidylserine_hydrogenase (r183)
   2-O-(3'-hydroxy)geranyl-3-O-geranyl-sn-glyceroserine + 7 NADPH <=> 2-O-(3'-hydroxy)phytanyl-3-O-phytanyl-sn-glycero-l-phosphoserine + 7 NADP+  (system)

337. glycine_hydroxymethyltransferase (r159)
   L-Serine + 5,6,7,8-Tetrahydrofolate <=> Glycine + H2O + 5,10-Methylenetetrahydrofolate  (system)

338. Glycyl tRNA synthetase (r173)
   ATP + Glycine + tRNA(Gly) <=> AMP + Glycyl-tRNA(Gly) + Diphosphate  (system)

339. Seryl tRNA synthetase (r370)
   ATP + L-Serine + tRNA(Ser) <=> AMP + Diphosphate + L-Seryl-tRNA(Ser)  (system)

340. Deoxyribonucleotide n Deoxyribonucleotide m ligase AMP forming (r317)
   C00039 + AMP + m + Diphosphate <=> C00039_m + C00039_n + ATP  (system)

341. Long chain carboxylate CoA ligase AMP forming (r318)
   Acyl-CoA + AMP + Diphosphate <=> Long-chain carboxylate + ATP + CoA  (system)

342. UTP alpha D hexose 1 phosphate uridylyltransferase (r322)
   H2O + 2 NAD+ + UDPgalactose <=> UDP-D-galacturonate + 2 NADH  (system)

343. IMP NAD oxidoreductase (r328)
   H2O + IMP + NAD+ <=> NADH + Xanthosine 5'-phosphate  (system)

344. D Gluconate NAD 5 oxidoreductase (r333)
   5-Dehydro-D-gluconate + NADH <=> D-Gluconate + NAD+  (system)

345. L lyxose aldose ketose isomerase (r335)
   L-Lyxose <=> L-Xylulose  (system)

346. UDP N acetylmuramoyl L alanine D glutamate ligase ADP forming (r336)
   UDP-N-acetylmuramoyl-L-alanyl-D-glutamate + ADP + Phosphate <=> D-Glutamate + UDP-N-acetylmuramoyl-L-alanine + ATP  (system)

347. cetyl CoA chloramphenicol O3 acetyltransferase (r338)
   Chloramphenicol + Acetyl-CoA <=> Chloramphenicol 3-acetate + CoA  (system)

348. DP D ribosyl [dinitrogen reductase] ADPribosylhydrolase (r339)
   ADP-D-ribose + [Dinitrogen reductase] <=> ADP-D-ribosyl-[dinitrogen reductase] + H2O  (system)

349. minoacyl tRNA aminoacylhydrolase (r344)
   N-Substituted aminoacyl-tRNA + H2O <=> N-Substituted amino acid + tRNA  (system)

350. Peptidylproline cis trans isomerase (r345)
   Peptidylproline (omega=0) <=> Peptidylproline (omega=180)  (system)

351. DNA 6 O methylguanine protein L cysteine S methyltransferase (r346)
   Protein L-cysteine + DNA containing 6-O-methylguanine <=> Protein S-methyl-L-cysteine + DNA containing guanine  (system)

352. Spermidine eIF5A lysine 4 aminobutyltransferase (r350)
   1,3-Diaminopropane + [eIF5A-precursor]-deoxyhypusine <=> Spermidine + [eIF5A-precursor]-lysine  (system)

353. TP tRNA adenylyltransferase (r354)
   ATP <=> Diphosphate  (system)

354. tRNA phosphate nucleotidyltransferase (r355)
   NDP <=> Phosphate  (system)

355. malonyl CoA isoflavone 7 O beta D glucoside 6 O malonyltransferase (r357)
   3-Hydroxyanthranilate <=> o-Hydroxylaminobenzoate  (system)

356. sulfopyruvate_decarboxylase (r377)
   3-Sulfopyruvate <=> 2-sulfoacetaldehyde + CO2  (system)

357. tyrosyl tRNA synthetase (r405)
   ATP + tRNA(Tyr) + L-Tyrosine <=> AMP + Diphosphate + L-Tyrosyl-tRNA(Tyr)  (system)

358. Valyl tRNA synthetase (r415)
   ATP + tRNA(Val) + L-Valine <=> AMP + Diphosphate + L-Valyl-tRNA(Val)  (system)

359. reduced-riboflavin:NADP+ oxidoreductase (R05707), EC 1.5.1.30
   2 NADH + FAD <=> 2 NAD+ + FADH2  (system)